One subsystem of AGORA2 Staphylococcus aureus M0173, a genome-scale metabolic model of Staphylococcus aureus M0173, version 2.01: 19 reactions and 20 genes.

1. Methyltransferase, EC 2.1.1.-
   5 Methyltetrahydropteroyltri L glutamate + S-Adenosyl-L-homocysteine + H+ <-> S-Adenosyl-L-methionine + Tetrahydropteroyltri L glutamate  (cytosol)
   Genes: SWU_RS10080
   MetaNetX MNXR29256

2. S-adenosylhomocysteine nucleosidase reversible, EC 3.2.2.9
   S-Adenosyl-L-homocysteine + H2O <-> Adenine + S-Ribosyl-L-homocysteine  (cytosol)
   Genes: SWU_RS15930 and SWU_RS15930
   MetaNetX MNXR579

3. S-ribosylhomocysteine cleavage enzyme, EC 4.4.1.21
   S-Ribosyl-L-homocysteine -> 4,5-dihydroxy-2,3-pentanedione + L-homocysteine  (cytosol)
   Genes: SWU_RS05565
   MetaNetX MNXR4623

4. Cystathionine Beta-Synthase, EC 4.2.1.22
   L-homocysteine + L-serine -> L-cystathionine + H2O  (cytosol)
   Genes: 1157013.3.1292_8.peg or 1157013.3.1347_5.peg
   Rhea 10115; KEGG R01290; MetaNetX MNXR97019

5. Cystathionine G-Lyase, EC 4.4.1.1
   L-cystathionine + H2O -> 2-Oxobutanoate + L-cysteine + Ammonium  (cytosol)
   Genes: SWU_RS10460
   Rhea 14008; KEGG R01001; MetaNetX MNXR97012

6. O-succinylhomoserine lyase (elimination), reversible, EC 4.2.99.9
   H2O + O-Succinyl-L-homoserine <-> 2-Oxobutanoate + H+ + Ammonium + Succinate  (cytosol)
   Genes: SWU_RS10095
   MetaNetX MNXR84197

7. O-succinylhomoserine lyase reversible, EC 4.2.99.9
   L-cysteine + O-Succinyl-L-homoserine <-> L-cystathionine + H+ + Succinate  (cytosol)
   Genes: SWU_RS10095
   MetaNetX MNXR15065

8. cystathionine b-lyase, EC 4.4.1.8
   L-cystathionine + H2O -> L-homocysteine + Ammonium + Pyruvate  (cytosol)
   Genes: SWU_RS10090
   MetaNetX MNXR93712

9. Methionine Synthase, EC 2.1.1.13
   5-Methyltetrahydrofolate + L-homocysteine -> H+ + L-methionine + 5,6,7,8-Tetrahydrofolate  (cytosol)
   Rhea 11175; KEGG R00946; MetaNetX MNXR101481

10. Methionine Adenosyltransferase, EC 2.5.1.6
   ATP + H2O + L-methionine -> S-Adenosyl-L-methionine + phosphate + Diphosphate  (cytosol)
   Genes: SWU_RS16820
   Rhea 21083; KEGG R00177; MetaNetX MNXR101407

11. L-methionine-S-oxide reductase, reversible, EC 1.8.4.13, 1.8.4.14
   L-Methionine Sulfoxide + Reduced thioredoxin <-> H2O + L-methionine + Oxidized thioredoxin  (cytosol)
   Genes: SWU_RS15085 or SWU_RS08150
   MetaNetX MNXR83306

12. cysteine synthase (Thiosulfate), EC 2.5.1.47
   O-Acetyl-L-serine + Reduced thioredoxin + thiosulfate(2-) <-> Acetate + L-cysteine + H+ + Sulfite + Oxidized thioredoxin  (cytosol)
   Genes: SWU_RS08905 or SWU_RS10740
   MetaNetX MNXR82091

13. Cysteine Desulfhydrase, EC 4.4.1.1
   L-cysteine + H2O -> Hydrogen sulfide + Ammonium + Pyruvate  (cytosol)
   Genes: SWU_RS10460 or SWU_RS10090
   MetaNetX MNXR82085

14. cysteine synthase, EC 2.5.1.47
   O-Acetyl-L-serine + Hydrogen sulfide -> Acetate + L-cysteine + H+  (cytosol)
   Genes: 1157013.3.1292_8.peg or 1157013.3.1347_5.peg
   MetaNetX MNXR30965

15. O-Acetyl-L-homoserine succinate-lyase (adding cysteine), EC 2.5.1.48
   O-Acetyl-L-homoserine + L-cysteine -> Acetate + L-cystathionine + H+  (cytosol)
   Genes: 1157013.3.1215.peg
   MetaNetX MNXR79604

16. 5 methyltetrahydropteroyltriglutamate homocysteine S methyltransferase, EC 2.1.1.14
   5 Methyltetrahydropteroyltri L glutamate + L-homocysteine -> L-methionine + Tetrahydropteroyltri L glutamate  (cytosol)
   Genes: 1157013.3.1212_18.peg
   MetaNetX MNXR7613

17. homoserine O-trans-acetylase, EC 2.3.1.31
   Acetyl-CoA + L-homoserine <-> O-Acetyl-L-homoserine + CoA  (cytosol)
   Genes: 1157013.3.883.peg
   MetaNetX MNXR3046

18. Serine acetyltransferase (EC 2.3.1.30)
   Acetyl-CoA + L-serine -> O-Acetyl-L-serine + CoA  (cytosol)
   Genes: 1157013.3.1363_1.peg or 1157013.3.2191_3.peg
   MetaNetX MNXR4808

19. L-Serine Ammonia-Lyase Ec:4.3.1.17
   L-serine -> Ammonium + Pyruvate  (cytosol)
   Genes: SWU_RS07510 and SWU_RS07505
   MetaNetX MNXR84190

Subsystem: Methionine and cysteine metabolism